Cardiolipin Biosynthesis CL(20:4(5Z,8Z,11Z,14Z)/16:0/20:4(5Z,8Z,11Z,14Z)/22:6(4Z,7Z,10Z,13Z,16Z,19Z)) (SMP0095056, PW096077)

Organism: Rattus norvegicus
Category: Metabolite Pathway / Metabolic

Reactions:
1. NADH + Dihydroxyacetone phosphate + Hydrogen Ion => NAD + Glycerol 3-phosphate; enzyme: Glycerol-3-phosphate dehydrogenase [NAD(+)], cytoplasmic (Gpd1l)
2. Arachidonyl-CoA + Glycerol 3-phosphate => Coenzyme A + LPA(20:4(5Z,8Z,11Z,14Z)/0:0); enzyme: Glycerol-3-phosphate acyltransferase 2, mitochondrial (Gpat2)
3. LPA(20:4(5Z,8Z,11Z,14Z)/0:0) + Palmityl-CoA => Coenzyme A + PA(20:4(5Z,8Z,11Z,14Z)/16:0); enzyme: 1-acylglycerol-3-phosphate O-acyltransferase 1
4. Transport: PA(20:4(5Z,8Z,11Z,14Z)/16:0) [Mitochondrial Outer Membrane] => PA(20:4(5Z,8Z,11Z,14Z)/16:0) [Mitochondrial Inner Membrane]
5. Cytidine triphosphate + PA(20:4(5Z,8Z,11Z,14Z)/16:0) => Pyrophosphate + CDP-DG(20:4(5Z,8Z,11Z,14Z)/16:0); enzyme: Phosphatidate cytidylyltransferase (Cds2); EC 2.7.7.41
6. Glycerol 3-phosphate + CDP-DG(20:4(5Z,8Z,11Z,14Z)/16:0) => Cytidine monophosphate + PGP(20:4(5Z,8Z,11Z,14Z)/16:0); enzyme: CDP-diacylglycerol--glycerol-3-phosphate 3-phosphatidyltransferase (Pgs1); EC 2.7.8.5
7. Water + PGP(20:4(5Z,8Z,11Z,14Z)/16:0) => PG(20:4(5Z,8Z,11Z,14Z)/16:0) + Phosphate; enzyme: Phosphatidylglycerophosphatase and protein-tyrosine phosphatase 1 (Ptpmt1)
8. CDP-DG(20:4(5Z,8Z,11Z,14Z)/22:6(4Z,7Z,10Z,13Z,16Z,19Z)) + PG(20:4(5Z,8Z,11Z,14Z)/16:0) => Cytidine monophosphate + CL(20:4(5Z,8Z,11Z,14Z)/16:0/20:4(5Z,8Z,11Z,14Z)/22:6(4Z,7Z,10Z,13Z,16Z,19Z)); enzyme: Cardiolipin synthase (CMP-forming) (Crls1)

Linked pathways:
Glycolysis via Dihydroxyacetone phosphate

Proteins:
Phosphatidate cytidylyltransferase (Cds2, G3V8W2); Phosphatidylglycerophosphatase and protein-tyrosine phosphatase 1 (Ptpmt1, G3V7B6); CDP-diacylglycerol--glycerol-3-phosphate 3-phosphatidyltransferase (Pgs1, D4A5W8); Cardiolipin synthase (CMP-forming) (Crls1, Q5U2V5); Glycerol-3-phosphate dehydrogenase [NAD(+)] (Gpd1l, D3ZAP9); Glycerol-3-phosphate acyltransferase 2, mitochondrial (Gpat2, D3ZI76); 1-acylglycerol-3-phosphate O-acyltransferase 1

Metabolites:
Arachidonyl-CoA; CDP-DG(20:4(5Z,8Z,11Z,14Z)/16:0); CDP-DG(20:4(5Z,8Z,11Z,14Z)/22:6(4Z,7Z,10Z,13Z,16Z,19Z)); CL(20:4(5Z,8Z,11Z,14Z)/16:0/20:4(5Z,8Z,11Z,14Z)/22:6(4Z,7Z,10Z,13Z,16Z,19Z)); Coenzyme A; Cytidine monophosphate; Cytidine triphosphate; Dihydroxyacetone phosphate; Glycerol 3-phosphate; Hydrogen Ion; LPA(20:4(5Z,8Z,11Z,14Z)/0:0); NAD; NADH; PA(20:4(5Z,8Z,11Z,14Z)/16:0); PG(20:4(5Z,8Z,11Z,14Z)/16:0); PGP(20:4(5Z,8Z,11Z,14Z)/16:0); Palmityl-CoA; Phosphate; Pyrophosphate; Water

Description:
Cardiolipin (CL) is an important component of the inner mitochondrial membrane where it constitutes about 20% of the total lipid composition. It is essential for the optimal function of numerous enzymes that are involved in mitochondrial energy metabolism (Wikipedia). Cardiolipin biosynthesis occurs mainly in the mitochondria, but there also exists an alternative synthesis route for CDP-diacylglycerol that takes place in the endoplasmic reticulum. This second route may supplement this pathway. All membrane-localized enzymes are coloured dark green in the image. First, dihydroxyacetone phosphate (or glycerone phosphate) from glycolysis is used by the cytosolic enzyme glycerol-3-phosphate dehydrogenase [NAD(+)] to synthesize sn-glycerol 3-phosphate. Second, the mitochondrial outer membrane enzyme glycerol-3-phosphate acyltransferase esterifies an acyl-group to the sn-1 position of sn-glycerol 3-phosphate to form 1-acyl-sn-glycerol 3-phosphate (lysophosphatidic acid or LPA). Third, the enzyme 1-acyl-sn-glycerol-3-phosphate acyltransferase converts LPA into phosphatidic acid (PA or 1,2-diacyl-sn-glycerol 3-phosphate) by esterifying an acyl-group to the sn-2 position of the glycerol backbone. PA is then transferred to the inner mitochondrial membrane to continue cardiolipin synthesis. Fourth, magnesium-dependent phosphatidate cytidylyltransferase catalyzes the conversion of PA into CDP-diacylglycerol. Fifth, CDP-diacylglycerol--glycerol-3-phosphate 3-phosphatidyltransferase synthesizes phosphatidylglycerophosphate (PGP). Sixth, phosphatidylglycerophosphatase and protein-tyrosine phosphatase dephosphorylates PGP to form phosphatidylglycerol (PG). Last, cardiolipin synthase catalyzes the synthesis of cardiolipin by transferring a phosphatidyl group from a second CDP-diacylglycerol to PG. It requires a divalent metal cation cofactor.

References:
PMID 15057822, PMID 22673903, PMID 15489334, PMID 15632090